AGORA2 Bacillus cereus HuB13 1: Vitamin B12 metabolism
Organism: Bacillus cereus HuB13 1
13 reactions and 11 genes.

- adenosyl-cobyric acid + 1-Aminopropan-2-ol <-> Adenosyl cobinamide + H2O in the cytosol. adenosylcobinamide amidohydrolase (EC 3.5.1.90), encoded by WP_000803241.1. MetaNetX MNXR81558.
- Adenosyl cobinamide + ATP -> Adenosyl cobinamide phosphate + ADP + H+ in the cytosol. Adenosyl cobinamide kinase (EC 2.7.1.156), no gene assigned. MetaNetX MNXR81559.
- Adenosyl cobinamide phosphate + GTP + H+ -> Adenosine-GDP-cobinamide + Diphosphate in the cytosol. Adenosyl cobinamide phosphate guanyltransferase (EC 2.7.1.156), no gene assigned. MetaNetX MNXR356.
- Adenosine-GDP-cobinamide + N1-(alpha-D-ribosyl)-5,6-dimethylbenzimidazole -> Adenosylcobalamin + GMP + H+ in the cytosol. Adenosylcobalamin 5-phosphate synthase (EC 3.1.3.73), no gene assigned. MetaNetX MNXR81563.
- ATP + Cobinamide + H+ <-> Adenosyl cobinamide + triphosphate(5-) in the cytosol. Cobinamide adenyltransferase (EC 2.5.1.17), no gene assigned. MetaNetX MNXR81868.
- S-Adenosyl-L-methionine + cobalt-precorrin 5 + H2O -> Acetaldehyde + S-Adenosyl-L-homocysteine + cobalt-precorrin 6 + H+ in the cytosol. precorrin-5 C1-methyltransferase (EC 2.1.1.-), encoded by WP_000444386.1 or IGG_RS05715. MetaNetX MNXR68569.
- S-Adenosyl-L-methionine + Precorrin 1 <-> S-Adenosyl-L-homocysteine + dihydrosirohydrochlorin in the cytosol. S adenosyl L methionine precorrin 1 C methyltransferase, encoded by IGG_RS10660 or IGG_RS06815. MetaNetX MNXR6043.
- S-Adenosyl-L-methionine + Uroporphyrinogen III <-> S-Adenosyl-L-homocysteine + H+ + Precorrin 1 in the cytosol. S adenosyl L methionine uroporphyrinogen III C methyltransferase, encoded by IGG_RS10660 or IGG_RS06815. MetaNetX MNXR5475.
- dihydrosirohydrochlorin + NAD+ -> H+ + NADH + sirohydrochlorin in the cytosol. sirohydrochlorin dehydrogenase (NAD) (EC 1.3.1.76, 2.1.1.107), encoded by 1053208.3.1759_2.peg or 1053208.3.1761_1.peg or 1053208.3.2535_1.peg or 1053208.3.2537_2.peg. MetaNetX MNXR69898.
- Fe2+ + sirohydrochlorin -> 3 H+ + Siroheme in the cytosol. sirohydrochlorin ferrochelatase (EC 2.1.1.107, 1.3.1.76, 4.99.1.4), no gene assigned. MetaNetX MNXR69900.
- 2 S-Adenosyl-L-methionine + Coproporphyrinogen III -> 2 CO2 + 2 5-Deoxyadenosine + 2 L-methionine + Protoporphyrinogen IX in the cytosol. Oxygen Independent coproporphyrinogen-III oxidase (EC 1.3.99.22), encoded by IGG_RS02905. MetaNetX MNXR1273.
- ATP + Cob(I)yrinate a,c diamide + H+ -> Adenosyl cobyrinate diamide + triphosphate(5-) in the cytosol. cob(I)yrinic acid a,c-diamide adenosyltransferase (EC 2.5.1.17), encoded by 1053208.3.1810_30.peg. MetaNetX MNXR82082.
- N1-(5-Phospho-alpha-D-ribosyl)-5,6-dimethylbenzimidazole + H2O -> phosphate + N1-(alpha-D-ribosyl)-5,6-dimethylbenzimidazole in the cytosol. alpha-ribazole 5-phosphate phosphatase (EC 3.1.3.-), no gene assigned. MetaNetX MNXR4671.

Genes: WP_000803241.1, WP_000444386.1, IGG_RS05715, IGG_RS02905, 1053208.3.1810_30.peg, IGG_RS10660, IGG_RS06815, 1053208.3.1759_2.peg, 1053208.3.1761_1.peg, 1053208.3.2535_1.peg, 1053208.3.2537_2.peg